EMBL GEMs Acidipropionibacterium acidipropionici CGMCC 1 2230: Glycine and Serine Metabolism
Organism: Acidipropionibacterium acidipropionici CGMCC 1 2230
10 reactions and 15 genes.
The model file names no subsystems; reactions are grouped by the subsystem or pathway that their identifiers have in BiGG, VMH, KEGG or MetaCyc, so a group may be only a fragment of its pathway.

1. D-serine dehydrogenase
   NADP+ + D-Serine <-> 2-Aminomalonate semialdehyde + H+ + NADPH  (cytosol)
   Genes: ASQ49_RS00805 or WP_015071673.1

2. L-serine dehydrogenase, EC 1.1.1.276
   NADP+ + L-Serine <-> 2-Aminomalonate semialdehyde + H+ + NADPH  (cytosol)
   Genes: ASQ49_RS00805 or WP_015071673.1

3. Glycerate kinase, EC 2.7.1.31
   ATP + (R)-Glycerate -> D-Glycerate 2-phosphate + ADP + H+  (cytosol)
   Genes: WP_015072009.1

4. Phosphoglycerate dehydrogenase, EC 1.1.1.95
   3-Phospho-D-glycerate + NAD+ -> 3-Phosphohydroxypyruvate + H+ + NADH  (cytosol)
   Genes: serA or WP_015071814.1 or ASQ49_RS04075

5. Phosphoserine transaminase, EC 2.6.1.52
   3-Phosphohydroxypyruvate + L-Glutamate -> 2-Oxoglutarate + O-Phospho-L-serine  (cytosol)
   Genes: serC

6. Phosphoserine phosphatase (L-serine), EC 3.1.3.3
   H2O + O-Phospho-L-serine -> Phosphate + L-Serine  (cytosol)
   Genes: ASQ49_RS05520 or serB

7. Glycine hydroxymethyltransferase, reversible, EC 2.1.2.1
   L-Serine + 5,6,7,8-Tetrahydrofolate <-> Glycine + H2O + 5,10-Methylenetetrahydrofolate  (cytosol)
   Genes: ASQ49_RS00700

8. Glycine C-acetyltransferase, EC 2.3.1.37
   Acetyl-CoA + Glycine <-> L-2-Amino-3-oxobutanoate + CoA  (cytosol)
   Genes: WP_027588422.1

9. L-serine deaminase, EC 4.3.1.19
   L-Serine -> Ammonium + Pyruvate  (cytosol)
   Genes: ASQ49_RS00585 or WP_028700731.1

10. L-threonine dehydrogenase, EC 1.1.1.103
   NAD+ + L-Threonine -> L-2-Amino-3-oxobutanoate + H+ + NADH  (cytosol)
   Genes: tdh or ASQ49_RS15505

Genes: ASQ49_RS00805, WP_015071673.1, ASQ49_RS00700, WP_027588422.1, WP_015072009.1, serA, WP_015071814.1, ASQ49_RS04075, serC, ASQ49_RS05520, serB, ASQ49_RS00585, WP_028700731.1, tdh, ASQ49_RS15505